MetaCyc:L-histidine biosynthesis in an organism or community that the file does not name
Subsystem of Model Exported from COBRA Toolbox (emilpaulitz/PCM), a genome-scale metabolic model of an organism or community that the file does not name. It holds 13 reactions and 6 genes.

- Diphosphate, Pyrophosphate + 1-(5-Phospho-D-ribosyl)-ATP => Adenosine 5-triphosphate + 6 H+, proton + 5-Phosphoribosyl 1-pyrophosphate in the chloroplast. 1-(5-phospho-D-ribosyl)-ATP:diphosphate phospho-alpha-D-ribosyl-transferase (EC 2.4.2.17), encoded by ATZin9_1G18670.
- Adenosine 5-triphosphate + 6 H+, proton + 5-Phosphoribosyl 1-pyrophosphate => Diphosphate, Pyrophosphate + 1-(5-Phospho-D-ribosyl)-ATP in the chloroplast. 1-(5-phospho-D-ribosyl)-ATP:diphosphate phospho-alpha-D-ribosyl-transferase (reversible) (EC 2.4.2.17), encoded by ATZin9_1G18670.
- Diphosphate, Pyrophosphate + 1-(5-Phospho-D-ribosyl)-ATP => Adenosine 5-triphosphate + 6 H+, proton + 5-Phosphoribosyl 1-pyrophosphate in the chloroplast. 1-(5-phospho-D-ribosyl)-ATP:diphosphate phospho-alpha-D-ribosyl-transferase (EC 2.4.2.17), encoded by ATZin9_1G51940.
- Adenosine 5-triphosphate + 6 H+, proton + 5-Phosphoribosyl 1-pyrophosphate => Diphosphate, Pyrophosphate + 1-(5-Phospho-D-ribosyl)-ATP in the chloroplast. 1-(5-phospho-D-ribosyl)-ATP:diphosphate phospho-alpha-D-ribosyl-transferase (reversible) (EC 2.4.2.17), encoded by ATZin9_1G51940.
- H2O, water + 1-(5-Phospho-D-ribosyl)-ATP => Diphosphate, Pyrophosphate + 3 H+, proton + Phosphoribosyl-AMP in the chloroplast. Phosphoribosyl-ATP pyrophosphohydrolase (EC 3.6.1.31), no gene assigned.
- alpha-Ketoglutarate, 2-Oxoglutarate + H+, proton + L-Histidinol phosphate => Glutamate + 3-(Imidazol-4-yl)-2-oxopropyl phosphate in the chloroplast. 5-Amino-2-oxopentanoate:2-oxoglutarate aminotransferase (EC 2.6.1.9), encoded by ATZin9_1G63880.
- Glutamate + 3-(Imidazol-4-yl)-2-oxopropyl phosphate => alpha-Ketoglutarate, 2-Oxoglutarate + H+, proton + L-Histidinol phosphate in the chloroplast. 5-Amino-2-oxopentanoate:2-oxoglutarate aminotransferase (reversible) (EC 2.6.1.9), encoded by ATZin9_1G63880.
- H2O, water + L-Histidinol phosphate => Orthophosphate + 2 H+, proton + L-histidinol in the chloroplast. L-histidinol-phosphate phosphohydrolase (EC 3.1.3.15), no gene assigned.
- H2O, water + Phosphoribosyl-AMP => 5-(5-Phospho-D-ribosylaminoformimino)-1-(5-phosphoribosyl)-imidazole-4-carboxamide in the chloroplast. 1-(5-phospho-D-ribosyl)-AMP 1,6-hydrolase (EC 3.5.4.19), no gene assigned.
- 5-(5-Phospho-D-ribosylaminoformimino)-1-(5-phosphoribosyl)-imidazole-4-carboxamide => N-(5'-Phospho-D-1'-ribulosylformimino)-5-amino-1-(5''-phospho-D-ribosyl)-4-imidazolecarboxamide in the chloroplast. N-(5'-phospho-D-ribosylformimino)-5-amino-1- (5''-phospho-D-ribosyl)-4-imidazolecarboxamide ketol-isomerase; (EC 5.3.1.16), no gene assigned.
- Glutamine + N-(5'-Phospho-D-1'-ribulosylformimino)-5-amino-1-(5''-phospho-D-ribosyl)-4-imidazolecarboxamide => Glutamate + 3 H+, proton + D-erythro-1-(Imidazol-4-yl)glycerol 3-phosphate + 5-amino-1-(5-phospho-D-ribosyl)imidazole-4-carboxamide in the chloroplast. 5-[(5-phospho-1-deoxy-D-ribulos-1-ylamino)methylideneamino]-1-(5-phospho-beta-D-ribosyl)imidazole-4-carboxamide D-erythro-1-(imidazol-4-yl)glycerol 3-phosphate-lyase (L-glutamine-hydrolysing; 5-amino-1-(5-phospho-beta-D-ribosyl)imidazole-4-carboxamide-forming) (EC 4.3.2.10), encoded by ATZin9_4G34320.
- D-erythro-1-(Imidazol-4-yl)glycerol 3-phosphate => H2O, water + 3-(Imidazol-4-yl)-2-oxopropyl phosphate in the chloroplast. D-erythro-1-(Imidazol-4-yl)glycerol 3-phosphate hydro-lyase (EC 4.2.1.19), encoded by ATZin9_3G31610.
- D-erythro-1-(Imidazol-4-yl)glycerol 3-phosphate => H2O, water + 3-(Imidazol-4-yl)-2-oxopropyl phosphate in the chloroplast. D-erythro-1-(Imidazol-4-yl)glycerol 3-phosphate hydro-lyase (EC 4.2.1.19), encoded by ATZin9_4G22650.